One subsystem of AGORA2 Streptococcus mutans NMT4863, a genome-scale metabolic model of Streptococcus mutans NMT4863, version 2.01: 10 reactions and 10 genes.

reaction | equation | compartment | EC | gene rule | PMID
2 dehydropantoate formaldehyde lyase 3 methyl 2 oxobutanoate forming | 2-Dehydropantoate <-> 3-methyl-2-oxobutanoate + formaldehyde | cytosol | - | SMU57_RS07190 | -
acyl-carrier protein synthase | apoprotein + Coenzyme A -> acyl carrier protein + proton + adenosine 3,5-bismonophosphate(4-) | cytosol | 2.7.8.7 | SMU57_RS00400 | -
2 dehydropantoate 2 reductase | 2-Dehydropantoate + proton + Nicotinamide adenine dinucleotide phosphate - reduced <-> Nicotinamide adenine dinucleotide phosphate + (R)-Pantoate | cytosol | 1.1.1.169 | SMU57_RS04285 or ilvC [WP_002262760.1] | -
Pantothenate Kinase | ATP + (R)-Pantothenate -> D-4-Phosphopantothenate + ADP + proton | cytosol | 2.7.1.33 | 857137.3.82_7.peg | -
Phosphopantothenate-Cysteine Ligase | D-4-Phosphopantothenate + ATP + L-cysteine -> N-((R)-4-Phosphopantothenoyl)-L-cysteine + AMP + proton + Diphosphate | cytosol | 6.3.2.-, 6.3.2.5 | SMU57_RS08565 | -
Phosphopantothenoylcysteine Decarboxylase | N-((R)-4-Phosphopantothenoyl)-L-cysteine + proton -> Carbon dioxide + Pantetheine 4-phosphate | cytosol | 4.1.1.36 | 857137.3.129.peg | -
Phosphopantetheine Adenylyltransferase (Ec 2.7.7.3) | ATP + proton + Pantetheine 4-phosphate -> Dephospho-CoA + Diphosphate | cytosol | - | 857137.3.317_15.peg | -
Dephospho Coenzyme A Kinase | ATP + Dephospho-CoA -> ADP + Coenzyme A + proton | cytosol | 2.7.1.24 | 857137.3.420_12.peg | -
ATP:Pantothenate 4-Phosphotransferase | ATP + pantetheine <-> ADP + proton + Pantetheine 4-phosphate | cytosol | 2.7.1.33 | 857137.3.82_7.peg | -
(R)-4-Phosphopantothenate:L-Cysteine Ligase Ec:6.3.2.5 | D-4-Phosphopantothenate + CTP + L-cysteine -> N-((R)-4-Phosphopantothenoyl)-L-cysteine + CMP + proton + Diphosphate | cytosol | 6.3.2.5 | 857137.3.130.peg | -

Genes: SMU57_RS07190, SMU57_RS00400, 857137.3.420_12.peg, SMU57_RS04285, ilvC, 857137.3.82_7.peg, 857137.3.129.peg, SMU57_RS08565, 857137.3.317_15.peg, 857137.3.130.peg

Subsystem: CoA synthesis